# Pantothenate and CoA biosynthesis - Bifidobacterium longum BXY01
KEGG pathway blx00770
Organism: Bifidobacterium longum BXY01 (Prokaryotes > Bacteria > Actinomycetota > Bifidobacterium)
The steps and any description are KEGG's general ones. This genome's genes are matched to them by orthology.
Class: Metabolism > Metabolism of cofactors and vitamins

[Coenzyme A biosynthesis, pantothenate => CoA (module M00120, complete in this genome)]
1. Pantothenate => D-4'-Phosphopantothenate. ATP + Pantothenate <=> ADP + D-4'-Phosphopantothenate (R03018, EC 2.7.1.33). Catalysed by type III pantothenate kinase: GS08_02745.
2. D-4'-Phosphopantothenate => (R)-4'-Phosphopantothenoyl-L-cysteine. CTP + D-4'-Phosphopantothenate + L-Cysteine <=> CMP + Diphosphate + (R)-4'-Phosphopantothenoyl-L-cysteine (R04231, EC 6.3.2.5). Catalysed by phosphopantothenoylcysteine decarboxylase / phosphopantothenate---cysteine ligase: GS08_02750.
3. (R)-4'-Phosphopantothenoyl-L-cysteine => Pantetheine 4'-phosphate. (R)-4'-Phosphopantothenoyl-L-cysteine <=> Pantetheine 4'-phosphate + CO2 (R03269, EC 4.1.1.36). Catalysed by phosphopantothenoylcysteine decarboxylase / phosphopantothenate---cysteine ligase: GS08_02750.
4. Pantetheine 4'-phosphate <=> Dephospho-CoA. ATP + Pantetheine 4'-phosphate <=> Diphosphate + Dephospho-CoA (R03035, EC 2.7.7.3). Catalysed by pantetheine-phosphate adenylyltransferase: GS08_01980.
5. Dephospho-CoA => CoA. ATP + Dephospho-CoA <=> ADP + CoA (R00130, EC 2.7.1.24). Catalysed by dephospho-CoA kinase: GS08_03725.

[Further reactions]
L-Valine <=> 3-Methyl-2-oxobutanoic acid. L-Valine + 2-Oxoglutarate <=> 3-Methyl-2-oxobutanoic acid + L-Glutamate (R01214, EC 2.6.1.42). Catalysed by branched-chain amino acid aminotransferase: GS08_04655.
3-Aminopropanal => beta-Alanine. 3-Aminopropanal + NAD+ + H2O <=> beta-Alanine + NADH + H+ (R00904, EC 1.2.1.3). Catalysed by aldehyde dehydrogenase (NAD+): GS08_02940.
Pyruvate => (S)-2-Acetolactate. (S)-2-Acetolactate + CO2 <=> 2 Pyruvate (R00226, EC 2.2.1.6). Catalysed by acetolactate synthase I/II/III large subunit: GS08_01955; acetolactate synthase I/III small subunit: GS08_01950.
(S)-2-Acetolactate => (R)-2,3-Dihydroxy-3-methylbutanoate. (R)-2,3-Dihydroxy-3-methylbutanoate + NADP+ <=> (S)-2-Acetolactate + NADPH + H+ (R04439, EC 1.1.1.86). Catalysed by ketol-acid reductoisomerase: GS08_00565, GS08_00570, GS08_00650.
(R)-2,3-Dihydroxy-3-methylbutanoate => 3-Methyl-2-oxobutanoic acid. (R)-2,3-Dihydroxy-3-methylbutanoate <=> 3-Methyl-2-oxobutanoic acid + H2O (R04441, EC 4.2.1.9). Catalysed by dihydroxy-acid dehydratase: GS08_07795.
Pantetheine => Pantetheine 4'-phosphate. ATP + Pantetheine <=> ADP + Pantetheine 4'-phosphate (R02971, EC 2.7.1.33). Catalysed by type III pantothenate kinase: GS08_02745.
N-((R)-Pantothenoyl)-L-cysteine => (R)-4'-Phosphopantothenoyl-L-cysteine. ATP + N-((R)-Pantothenoyl)-L-cysteine <=> ADP + (R)-4'-Phosphopantothenoyl-L-cysteine (R04391, EC 2.7.1.33). Catalysed by type III pantothenate kinase: GS08_02745.

[Modules complete in this genome]
Valine/isoleucine biosynthesis, pyruvate => valine / 2-oxobutanoate => isoleucine (M00019)
Coenzyme A biosynthesis, pantothenate => CoA (M00120)
